Reactions with no subsystem in Pseudomonas fluorescens PfO-1
Subsystem of AGORA 1.03 Pseudomonas fluorescens PfO-1, a genome-scale metabolic model of Pseudomonas fluorescens PfO-1. It holds 21 reactions and 38 genes.

reaction | equation | compartment | EC | gene rule | PMID
ATP synthase (four protons for one ATP) | ADP [cytosol] + 4 proton [extracellular space] + hydrogenphosphate [cytosol] => ATP [cytosol] + Water [cytosol] + 3 proton [cytosol] | several | - | 205922.3.peg.4998 and 205922.3.peg.4999 and 205922.3.peg.5000 and 205922.3.peg.5001 and 205922.3.peg.5002 and 205922.3.peg.5003 and 205922.3.peg.5004 and 205922.3.peg.5005 | -
cytochrome oxidase bd (ubiquinol-8: 2 protons) | 2 proton [cytosol] + 0.5 O2 [cytosol] + Ubiquinol-8 [cytosol] => Water [cytosol] + 2 proton [extracellular space] + Ubiquinone-8 [cytosol] | several | - | 205922.3.peg.4337 and 205922.3.peg.4338 and 205922.3.peg.4339 | -
formate dehydrogenase (quinone-8: 2 protons) | Formate [cytosol] + 3 proton [cytosol] + Ubiquinone-8 [cytosol] => carbon dioxide [cytosol] + 2 proton [extracellular space] + Ubiquinol-8 [cytosol] | several | 1.2.2.1 | unknown gene and g.353.peg.2416 and unknown genes and g.353.peg.5181 and unknown gene and g.353.peg.2207 | -
FMNH2-dependent monooxygenase | Reduced FMN + Isethionic acid + O2 => FMN + glycolaldehyde + Water + proton + Sulfite | cytosol | 1.14.14.5 | g.353.peg.3318 or g.353.peg.4417 | -
FMNH2-dependent monooxygenase (methanesulfonate) | Reduced FMN + methanesulfonate + O2 => formaldehyde + FMN + Water + proton + Sulfite | cytosol | 1.14.14.34, 1.14.14.5, 1.14.14. | g.353.peg.4417 or g.353.peg.3318 | -
FMNH2-dependent monooxygenase (ethanesulfonate) | ethanesulfonate + Reduced FMN + O2 => acetaldehyde + FMN + Water + proton + Sulfite | cytosol | - | g.353.peg.3318 or g.353.peg.4417 | -
FMNH2-dependent monooxygenase (butanesulfonate) | butanesulfonate + Reduced FMN + O2 => Butanal + FMN + Water + proton + Sulfite | cytosol | 1.14.14.5 | g.353.peg.3318 or g.353.peg.4417 | -
FMN-dependent monooxygenase (hexanesulfonate) | Reduced FMN + hexanesulfonate + O2 => FMN + Water + proton + hexanal + Sulfite | cytosol | - | g.353.peg.3318 or g.353.peg.4417 | -
FMNH2-dependent monooxygenase (sulfoacetate) | Reduced FMN + O2 + sulfoacetate => FMN + glyoxylate + Water + proton + Sulfite | cytosol | - | g.353.peg.4417 or g.353.peg.3318 | -
ferredoxin oxidoreductase | Reduced ferredoxin + Nicotinamide adenine dinucleotide phosphate <=> Oxidized ferredoxin + proton + Nicotinamide adenine dinucleotide phosphate - reduced | cytosol | - | g.353.peg.4572 or g.353.peg.826 | -
hydrogenase (ubiquinone-8: 2 protons) | Hydrogen [cytosol] + 2 proton [cytosol] + Ubiquinone-8 [cytosol] => 2 proton [extracellular space] + Ubiquinol-8 [cytosol] | several | - | unknown genes and (g.353.peg.4496 or g.353.peg.2439) and unknown genes | -
NADH dehydrogenase (ubiquinone-8 ) | proton + Nicotinamide adenine dinucleotide - reduced + Ubiquinone-8 => Nicotinamide adenine dinucleotide + Ubiquinol-8 | cytosol | - | g.353.peg.4368 or g.353.peg.280 | -
NADH dehydrogenase (ubiquinone-8 & 3.5 protons) | 4.5 proton [cytosol] + Nicotinamide adenine dinucleotide - reduced [cytosol] + Ubiquinone-8 [cytosol] => 3.5 proton [extracellular space] + Nicotinamide adenine dinucleotide [cytosol] + Ubiquinol-8 [cytosol] | several | 1.6.5.3 | g.353.peg.4045 or (g.353.peg.1113 and g.353.peg.1193 and g.353.peg.1468 and g.353.peg.1537 and g.353.peg.1330 and g.353.peg.1442 and g.353.peg.1745 and g.353.peg.1666 and g.353.peg.1746 and g.353.peg.1818 and g.353.peg.1290 and g.353.peg.1940 and g.353.peg.1290 and g.353.peg.1945) | -
NADH dehydrogenase (demethylmenaquinone-8 & 2.8 protons) | 2-Demethylmenaquinone 8 [cytosol] + 3.8 proton [cytosol] + Nicotinamide adenine dinucleotide - reduced [cytosol] => 2-Demethylmenaquinol 8 [cytosol] + 2.8 proton [extracellular space] + Nicotinamide adenine dinucleotide [cytosol] | several | 1.6.5.3 | g.353.peg.4045 | -
NADH dehydrogenase (demethylmenaquinone-8 & 0 protons) | 2-Demethylmenaquinone 8 + proton + Nicotinamide adenine dinucleotide - reduced => 2-Demethylmenaquinol 8 + Nicotinamide adenine dinucleotide | cytosol | - | g.353.peg.4368 or g.353.peg.280 | -
nitrite Reductase (NADH) | 5 proton + 3 Nicotinamide adenine dinucleotide - reduced + Nitrite => 2 Water + 3 Nicotinamide adenine dinucleotide + Ammonium | cytosol | 1.7.1.15, 1.7.1.4 | 205922.3.peg.1881 and 205922.3.peg.1882 | -
Nitrite reductase (NADP) | 5 proton + 3 Nicotinamide adenine dinucleotide phosphate - reduced + Nitrite => 2 Water + 3 Nicotinamide adenine dinucleotide phosphate + Ammonium | cytosol | 1.7.1.4 | 205922.3.peg.1881 and 205922.3.peg.1882 | -
cytochrome oxidase bd (menaquinol-8: 2 protons) | 2 proton [cytosol] + Menaquinol 8 [cytosol] + 0.5 O2 [cytosol] => Water [cytosol] + 2 proton [extracellular space] + Menaquinone 8 [cytosol] | several | - | 205922.3.peg.4337 and 205922.3.peg.4338 and 205922.3.peg.4339 | -
NADH dehydrogenase (menaquinone-8 & 0 protons) | proton + Menaquinone 8 + Nicotinamide adenine dinucleotide - reduced => Menaquinol 8 + Nicotinamide adenine dinucleotide | cytosol | - | g.353.peg.4368 or g.353.peg.280 | -
NADH dehydrogenase (menaquinone-8 & 2 protons) | 3 proton [cytosol] + Menaquinone 8 [cytosol] + Nicotinamide adenine dinucleotide - reduced [cytosol] => 2 proton [extracellular space] + Menaquinol 8 [cytosol] + Nicotinamide adenine dinucleotide [cytosol] | several | 1.6.5.3 | g.353.peg.4045 | -
biomass437 | 0.0030965 10-Formyltetrahydrofolate + 0.0030965 2-Demethylmenaquinone 8 + 0.0030965 5-Methyltetrahydrofolate + 0.0030965 acyl carrier protein + 0.025011 Peptidoglycan polymer (n subunits) + 0.0030965 Adenosylcobalamin + 0.42793 L-alanine + 0.0030965 S-Adenosyl-L-methionine + 0.2467 L-argininium(1+) + 0.20083 L-asparagine + 0.20083 L-aspartate(1-) + 40.1102 ATP + 0.0030965 calcium(2+) + 0.0030965 Chloride + 0.010648 cardiolipin (tetraoctadecanoyl, n-C18:0) + 0.010648 cardiolipin (14-methyl-hexadecanoyl, anteiso-C17) + 0.010648 cardiolipin (15-methyl-hexadecanoyl, iso-C17) + 0.0030965 Coenzyme A + 0.0030965 Co2+ + 0.025011 core oligosaccharide lipid A + 0.084104 CTP + 0.0030965 Cu2+ + 0.076146 L-cysteine + 0.012648 dATP + 0.01939 dCTP + 0.01939 dGTP + DNA replication + 0.012648 dTTP + 0.0030965 Flavin adenine dinucleotide oxidized + 0.0030965 Fe2+ + 0.0030965 Fe3+ + 0.21909 L-glutamine + 0.21909 L-glutamate(1-) + 0.50987 Glycine + 0.0030965 Reduced glutathione + 0.13541 GTP + 35.5403 Water + 0.079264 L-histidine + 0.2418 L-isoleucine + 0.0030965 potassium + 0.37539 L-leucine + 0.28544 L-lysinium(1+) + 0.1278 L-methionine + 0.0030965 magnesium + 0.0030965 Mn2+ + 0.0030965 Menaquinone 8 + 0.0030965 Nicotinamide adenine dinucleotide + 0.0030965 Nicotinamide adenine dinucleotide phosphate + 0.010648 phosphatidylethanolamine (dioctadecanoyl, n-C18:0) + 0.010648 Phosphatidylethanolamine (14-methyl-hexadecanoyl, anteiso-C17) + 0.010648 Phosphatidylethanolamine (15-methyl-hexadecanoyl, iso-C17) + 0.010648 Phosphatidylglycerol (dioctadecanoyl, n-C18:0) + 0.010648 Phosphatidylglycerol (14-methyl-hexadecanoyl, anteiso-C17) + 0.010648 Phosphatidylglycerol (15-methyl-hexadecanoyl, iso-C17) + 0.15452 L-phenylalanine + 0.0030965 Protoheme + 0.18435 L-proline + Protein biosynthesis + 0.0030965 Putrescine + 0.0030965 Pyridoxal 5-phosphate + 0.0030965 Ubiquinone-8 + 0.0030965 Riboflavin + RNA transcription + 0.17946 L-serine + 0.0030965 Siroheme + 0.0030965 sulfate + 0.0030965 Spermidine + 0.0030965 5,6,7,8-Tetrahydrofolate + 0.0030965 Thiamine diphosphate + 0.21107 L-threonine + 0.047202 L-tryptophan + 0.12068 L-tyrosine + 0.025011 Undecaprenyl diphosphate + 0.090832 UTP + 0.35223 L-valine + 0.0030965 Zinc => 0.025011 Peptidoglycan polymer (n-1 subunits) + 40 ADP + 0.0030965 apoprotein + Produced biomass + 0.0030965 Cobinamide + 0.0030965 5,6-Dimethylbenzimidazole + 40 proton + 39.9969 hydrogenphosphate + 0.48459 Diphosphate | cytosol | - | - | -

Genes: 205922.3.peg.4998, 205922.3.peg.4999, 205922.3.peg.5000, 205922.3.peg.5001, 205922.3.peg.5002, 205922.3.peg.5003, 205922.3.peg.5004, 205922.3.peg.5005, 205922.3.peg.4337, 205922.3.peg.4338, 205922.3.peg.4339, g.353.peg.2416, g.353.peg.5181, g.353.peg.2207, g.353.peg.3318, g.353.peg.4417, g.353.peg.4572, g.353.peg.826, g.353.peg.4496, g.353.peg.2439, g.353.peg.4368, g.353.peg.280, g.353.peg.4045, g.353.peg.1113, g.353.peg.1193, g.353.peg.1468, g.353.peg.1537, g.353.peg.1330, g.353.peg.1442, g.353.peg.1745, g.353.peg.1666, g.353.peg.1746, g.353.peg.1818, g.353.peg.1290, g.353.peg.1940, g.353.peg.1945, 205922.3.peg.1881, 205922.3.peg.1882